One subsystem of BC (cumbof/muODE), a genome-scale metabolic model of an organism or community that the file does not name: 113 reactions and 11 genes.

reaction | equation | compartment | EC | gene rule | PMID
Butanoate:CoA ligase (AMP-forming) | ATP + CoA + Butyrate => H+ + AMP + PPi + Butyryl-CoA | cytosol | 6.2.1.2, 6.2.1.3 | CP022412_2_1114 or CP022412_2_421 or CP022412_2_980 | -
Palmitate:CoA ligase (AMP-forming) | ATP + CoA + Palmitate => H+ + AMP + PPi + Palmitoyl-CoA | cytosol | 6.2.1.2, 6.2.1.3 | CP022412_2_1114 or CP022412_2_421 or CP022412_2_980 | -
FACOAL140(ISO) | ATP + CoA + fa1 => AMP + PPi + fa1coa | cytosol | 6.2.1.2, 6.2.1.3 | CP022412_2_1114 or CP022412_2_421 or CP022412_2_980 | -
FACOAL150(anteiso) | ATP + CoA + fa4 => AMP + PPi + fa4coa | cytosol | 6.2.1.2, 6.2.1.3 | CP022412_2_1114 or CP022412_2_421 or CP022412_2_980 | -
FACOAL150(ISO) | ATP + CoA + fa3 => AMP + PPi + fa3coa | cytosol | 6.2.1.2, 6.2.1.3 | CP022412_2_1114 or CP022412_2_421 or CP022412_2_980 | -
FACOAL160(ISO) | ATP + CoA + fa6 => AMP + PPi + fa6coa | cytosol | 6.2.1.2, 6.2.1.3 | CP022412_2_1114 or CP022412_2_421 or CP022412_2_980 | -
FACOAL170(anteiso) | ATP + CoA + fa12 => AMP + PPi + fa12coa | cytosol | 6.2.1.2, 6.2.1.3 | CP022412_2_1114 or CP022412_2_421 or CP022412_2_980 | -
FACOAL170(ISO) | ATP + CoA + fa11 => AMP + PPi + fa11coa | cytosol | 6.2.1.2, 6.2.1.3 | CP022412_2_1114 or CP022412_2_421 or CP022412_2_980 | -
(3R)-3-Hydroxybutanoyl-[acyl-carrier-protein] hydro-lyase | (R)-3-Hydroxybutanoyl-[acyl-carrier protein] => H2O + But-2-enoyl-[acyl-carrier protein] | cytosol | 4.2.1.59 | CP022412_2_1436 | -
Butyryl-[acyl-carrier protein]:malonyl-CoA C-acyltransferase(decarboxylating, oxoacyl- and enoyl-reducing and thioester-hydrolysing) | H+ + NADPH + But-2-enoyl-[acyl-carrier protein] => NADP + Butyryl-ACP | cytosol | 1.3.1.10, 1.3.1.104, 1.3.1.39 | CP022412_2_3154 | -
butyryl-[acyl-carrier protein]:malonyl-[acyl-carrier-protein] C-acyltransferase (decarboxylating) | H+ + Butyryl-ACP + Malonyl-acyl-carrierprotein- => CO2 + 3-Oxohexanoyl-[acp] + ACP | cytosol | 2.3.1.85, 2.3.1.86 | CP022412_2_1114 or CP022412_2_1161 or CP022412_2_2322 or CP022412_2_421 or CP022412_2_848 or CP022412_2_980 | -
(3R)-3-Hydroxyhexanoyl-[acyl-carrier-protein]:NADP+ oxidoreductase | NADP + D-3-Hydroxyhexanoyl-[acp] <=> H+ + NADPH + 3-Oxohexanoyl-[acp] | cytosol | 2.3.1.85, 2.3.1.86 | CP022412_2_1114 or CP022412_2_1131 or CP022412_2_421 or CP022412_2_980 | -
3-hydroxyacyl-[acyl-carrier-protein] dehydratase (n-C4:0) | (R)-3-Hydroxyacyl-[acyl-carrier protein] <=> H2O + But-2-enoyl-[acyl-carrier protein] | cytosol | 4.2.1.59 | CP022412_2_1436 | -
(3R)-3-Hydroxybutanoyl-[acyl-carrier-protein] hydro-lyase | D-3-Hydroxyhexanoyl-[acp] <=> H2O + (2E)-Hexenoyl-[acp] | cytosol | 2.3.1.85, 2.3.1.86 | CP022412_2_1114 or CP022412_2_1436 or CP022412_2_421 or CP022412_2_980 | -
Hexanoyl-[acyl-carrier protein]:oxoacyl- and enoyl-reducing and thioester-hydrolysing) | H+ + NADPH + (2E)-Hexenoyl-[acp] => NADP + Hexanoyl-ACP | cytosol | 2.3.1.85, 2.3.1.86 | CP022412_2_1114 or CP022412_2_3154 or CP022412_2_421 or CP022412_2_980 | -
hexanoyl-[acyl-carrier protein]:malonyl-[acyl-carrier-protein] C-acyltransferase (decarboxylating) | H+ + Hexanoyl-ACP + Malonyl-acyl-carrierprotein- => CO2 + 3-oxooctanoyl-acp + ACP | cytosol | 2.3.1.85, 2.3.1.86 | CP022412_2_1114 or CP022412_2_1161 or CP022412_2_2322 or CP022412_2_421 or CP022412_2_848 or CP022412_2_980 | -
(3R)-3-Hydroxyoctanoyl-[acyl-carrier-protein]:NADP+ oxidoreductase | NADP + (R)-3-Hydroxyoctanoyl-[acyl-carrier protein] <=> H+ + NADPH + 3-oxooctanoyl-acp | cytosol | 2.3.1.85, 2.3.1.86 | CP022412_2_1114 or CP022412_2_1131 or CP022412_2_421 or CP022412_2_980 | -
(3R)-3-Hydroxypalmitoyl-[acyl-carrier-protein] hydro-lyase | R-3-hydroxypalmitoyl-acyl-carrierprotein- <=> H2O + (2E)-Hexadecenoyl-[acp] | cytosol | 2.3.1.85, 2.3.1.86 | CP022412_2_1114 or CP022412_2_1436 or CP022412_2_421 or CP022412_2_980 | -
Hexadecanoyl-[acyl-carrier protein:malonyl-CoA C-acyltransferase(decarboxylating, oxoacyl- and enoyl-reducing and thioester-hydrolysing) | H+ + NADPH + (2E)-Hexadecenoyl-[acp] => NADP + hexadecanoyl-acp | cytosol | 2.3.1.85, 2.3.1.86 | CP022412_2_1114 or CP022412_2_3154 or CP022412_2_421 or CP022412_2_980 | -
trans hexadecenoyl-[acp] reductase (NADPH, B-specific) | H+ + NADPH + (2E)-Hexadecenoyl-[acp] <=> NADP + Palmitoyl-ACP | cytosol | 1.3.1.10, 1.3.1.104, 1.3.1.39 | CP022412_2_3154 | -
3-oxoacyl-[acyl-carrier-protein] synthase (n-C18:0) | H+ + Malonyl-acyl-carrierprotein- + Palmitoyl-ACP => CO2 + ACP + 3-Oxooctadecanoyl-[acyl-carrier protein] | cytosol | 2.3.1.179, 2.3.1.41 | CP022412_2_848 | -
3-oxoacyl-[acyl-carrier-protein] reductase (n-C18:0) | H+ + NADPH + 3-Oxooctadecanoyl-[acyl-carrier protein] <=> NADP + R-3-Hydroxyoctadecanoyl-acyl-carrierprotein- | cytosol | 1.1.1.100 | CP022412_2_1131 | -
3-hydroxyacyl-[acyl-carrier-protein] dehydratase (n-C18:0) | R-3-Hydroxyoctadecanoyl-acyl-carrierprotein- => H2O + trans-octadec-2-enoyl-[acyl-carrier protein] | cytosol | 4.2.1.59 | CP022412_2_1436 | -
(3R)-3-Hydroxybutanoyl-[acyl-carrier-protein] hydro-lyase | (R)-3-Hydroxyoctanoyl-[acyl-carrier protein] => H2O + (2E)-Octenoyl-[acp] | cytosol | 2.3.1.85, 2.3.1.86 | CP022412_2_1114 or CP022412_2_1436 or CP022412_2_421 or CP022412_2_980 | -
Octanoyl-[acyl-carrier protein]:malonyl-CoA C-acyltransferase(decarboxylating, oxoacyl- and enoyl-reducing and thioester-hydrolysing) | H+ + NADPH + (2E)-Octenoyl-[acp] => NADP + Octanoyl-ACP | cytosol | 2.3.1.85, 2.3.1.86 | CP022412_2_1114 or CP022412_2_3154 or CP022412_2_421 or CP022412_2_980 | -
Octanoyl-[acyl-carrier protein]:malonyl-[acyl-carrier-protein] C-acyltransferase (decarboxylating) | H+ + Octanoyl-ACP + Malonyl-acyl-carrierprotein- => CO2 + 3-oxodecanoyl-acp + ACP | cytosol | 2.3.1.85, 2.3.1.86 | CP022412_2_1114 or CP022412_2_1161 or CP022412_2_2322 or CP022412_2_421 or CP022412_2_848 or CP022412_2_980 | -
(3R)-3-Hydroxydecanoyl-[acyl-carrier-protein]:NADP+ oxidoreductase | H+ + NADPH + 3-oxodecanoyl-acp => NADP + (R)-3-Hydroxydecanoyl-[acyl-carrier protein] | cytosol | 2.3.1.85, 2.3.1.86 | CP022412_2_1114 or CP022412_2_1131 or CP022412_2_421 or CP022412_2_980 | -
(3R)-3-Hydroxybutanoyl-[acyl-carrier-protein] hydro-lyase | (R)-3-Hydroxydecanoyl-[acyl-carrier protein] <=> H2O + (2E)-Decenoyl-[acp] | cytosol | 2.3.1.85, 2.3.1.86 | CP022412_2_1114 or CP022412_2_1436 or CP022412_2_421 or CP022412_2_980 | -
Decanoyl-[acyl-carrier protein]:malonyl-CoA C-acyltransferase(decarboxylating, oxoacyl- and enoyl-reducing and thioester-hydrolysing) | H+ + NADPH + (2E)-Decenoyl-[acp] => NADP + Decanoyl-ACP | cytosol | 2.3.1.85, 2.3.1.86 | CP022412_2_1114 or CP022412_2_3154 or CP022412_2_421 or CP022412_2_980 | -
Decanoyl-[acyl-carrier protein]:malonyl-[acyl-carrier-protein] C-acyltransferase (decarboxylating) | H+ + Decanoyl-ACP + Malonyl-acyl-carrierprotein- => CO2 + 3-oxododecanoyl-acp + ACP | cytosol | 2.3.1.85, 2.3.1.86 | CP022412_2_1114 or CP022412_2_1161 or CP022412_2_2322 or CP022412_2_421 or CP022412_2_848 or CP022412_2_980 | -
(3R)-3-Hydroxydodecanoyl-[acyl-carrier-protein]:NADP+ oxidoreductase | NADP + D-3-Hydroxydodecanoyl-[acp] <=> H+ + NADPH + 3-oxododecanoyl-acp | cytosol | 2.3.1.85, 2.3.1.86 | CP022412_2_1114 or CP022412_2_1131 or CP022412_2_421 or CP022412_2_980 | -
fatty-acyl-ACP hydrolase | H2O + Decanoyl-ACP => H+ + ACP + Decanoate | cytosol | 3.1.2.14 | - | -
fatty-acid--CoA ligase (decanoate), peroxisomal | ATP + CoA + Decanoate => H+ + AMP + PPi + Decanoyl-CoA | cytosol | 6.2.1.2, 6.2.1.3 | CP022412_2_1114 or CP022412_2_421 or CP022412_2_980 | -
fatty-acyl-ACP hydrolase | H2O + Octanoyl-ACP => H+ + ACP + octanoate | cytosol | 3.1.2.14 | - | -
octanoyl-CoA ligase | ATP + CoA + octanoate => H+ + AMP + PPi + Octanoyl-CoA | cytosol | 6.2.1.2, 6.2.1.3 | CP022412_2_1114 or CP022412_2_421 or CP022412_2_980 | -
(3R)-3-Hydroxypalmitoyl-[acyl-carrier-protein] hydro-lyase | HMA <=> H2O + (2E)-Tetradecenoyl-[acp] | cytosol | 2.3.1.85, 2.3.1.86 | CP022412_2_1114 or CP022412_2_1436 or CP022412_2_421 or CP022412_2_980 | -
Tetradecanoyl-[acyl-carrier protein]:malonyl-CoA C-acyltransferase(decarboxylating, oxoacyl- and enoyl-reducing and thioester-hydrolysing) | H+ + NADPH + (2E)-Tetradecenoyl-[acp] => NADP + Myristoyl-ACP | cytosol | 2.3.1.85, 2.3.1.86 | CP022412_2_1114 or CP022412_2_3154 or CP022412_2_421 or CP022412_2_980 | -
Tetradecanoyl-[acyl-carrier protein]:malonyl-[acyl-carrier-protein] C-acyltransferase (decarboxylating) | H+ + Myristoyl-ACP + Malonyl-acyl-carrierprotein- => CO2 + 3-oxohexadecanoyl-acp + ACP | cytosol | 2.3.1.85, 2.3.1.86 | CP022412_2_1114 or CP022412_2_1161 or CP022412_2_2322 or CP022412_2_421 or CP022412_2_848 or CP022412_2_980 | -
(3R)-3-Hydroxypalmitoyl-[acyl-carrier-protein]:NADP+ oxidoreductase | NADP + R-3-hydroxypalmitoyl-acyl-carrierprotein- <=> H+ + NADPH + 3-oxohexadecanoyl-acp | cytosol | 2.3.1.85, 2.3.1.86 | CP022412_2_1114 or CP022412_2_1131 or CP022412_2_421 or CP022412_2_980 | -
fatty-acyl-ACP hydrolase | H2O + Myristoyl-ACP => H+ + ACP + Myristic acid | cytosol | 3.1.2.14 | - | -
acyl-coenzyme A ligase | ATP + CoA + Myristic acid => H+ + AMP + PPi + Myristoyl-CoA | cytosol | 6.2.1.2, 6.2.1.3 | CP022412_2_1114 or CP022412_2_421 or CP022412_2_980 | -
(3R)-3-Hydroxybutanoyl-[acyl-carrier protein]:NADP+ oxidoreductase | NADP + (R)-3-Hydroxybutanoyl-[acyl-carrier protein] <=> H+ + NADPH + Acetoacetyl-ACP | cytosol | 2.3.1.85, 2.3.1.86 | CP022412_2_1114 or CP022412_2_1131 or CP022412_2_421 or CP022412_2_980 | -
(3R)-3-Hydroxytetradecanoyl-[acyl-carrier-protein]:NADP+ oxidoreductase | NADP + HMA <=> H+ + NADPH + 3-oxotetradecanoyl-acp | cytosol | 2.3.1.85, 2.3.1.86 | CP022412_2_1114 or CP022412_2_1131 or CP022412_2_421 or CP022412_2_980 | -
Acyl-[acyl-carrier-protein]:malonyl-[acyl-carrier-protein] C-acyltransferase (decarboxylating) | H+ + Malonyl-acyl-carrierprotein- + Acetyl-ACP => CO2 + Acetoacetyl-ACP + ACP | cytosol | 2.3.1.85, 2.3.1.86 | CP022412_2_1114 or CP022412_2_1161 or CP022412_2_2322 or CP022412_2_421 or CP022412_2_848 or CP022412_2_980 | -
Dodecanoyl-[acyl-carrier protein]: malonyl-CoA C-acyltransferase(decarboxylating, oxoacyl- and enoyl-reducing and thioester-hydrolysing) | H+ + NADPH + (2E)-Dodecenoyl-[acp] => NADP + Dodecanoyl-ACP | cytosol | 2.3.1.85, 2.3.1.86 | CP022412_2_1114 or CP022412_2_3154 or CP022412_2_421 or CP022412_2_980 | -
dodecanoyl-[acyl-carrier-protein]:malonyl-[acyl-carrier-protein] C-acyltransferase (decarboxylating) | H+ + Dodecanoyl-ACP + Malonyl-acyl-carrierprotein- => CO2 + 3-oxotetradecanoyl-acp + ACP | cytosol | 2.3.1.85, 2.3.1.86 | CP022412_2_1114 or CP022412_2_1161 or CP022412_2_2322 or CP022412_2_421 or CP022412_2_848 or CP022412_2_980 | -
Dodecanoyl-[acyl-carrier-protein] hydrolase | H2O + Dodecanoyl-ACP => H+ + ACP + ddca | cytosol | 3.1.2.21 | CP022412_2_2307 or CP022412_2_234 | -
acyl-coenzyme A ligase | ATP + CoA + ddca => H+ + AMP + PPi + Lauroyl-CoA | cytosol | 6.2.1.2, 6.2.1.3 | CP022412_2_1114 or CP022412_2_421 or CP022412_2_980 | -
4-methyl-3-oxo-hexanoyl-ACP:NADP+ oxidoreductase | H+ + NADPH + 4-methyl-3-oxo-hexanoyl-ACP <=> NADP + 4-methyl-3-hydroxy-hexanoyl-ACP | cytosol | 1.1.1.100 | CP022412_2_1131 | -
6-methyl-3-oxo-octanoyl-ACP:NADP+ oxidoreductase | H+ + NADPH + 6-methyl-3-oxo-octanoyl-ACP <=> NADP + 6-methyl-3-hydroxy-octanoyl-ACP | cytosol | 1.1.1.100 | CP022412_2_1131 | -
8-methyl-3-oxo-decanoyl-ACP:NADP+ oxidoreductase | H+ + NADPH + 8-methyl-3-oxo-decanoyl-ACP <=> NADP + 8-methyl-3-hydroxy-decanoyl-ACP | cytosol | 1.1.1.100 | CP022412_2_1131 | -
10-methyl-3-oxo-dodecanoyl-ACP:NADP+ oxidoreductase | H+ + NADPH + 10-methyl-3-oxo-dodecanoyl-ACP <=> NADP + 10-methyl-3-hydroxy-dodecanoyl-ACP | cytosol | 1.1.1.100 | CP022412_2_1131 | -
12-methyl-3-oxo-tetra-decanoyl-ACP:NADP+ oxidoreductase | H+ + NADPH + 12-methyl-3-oxo-tetra-decanoyl-ACP <=> NADP + 12-methyl-3-hydroxy-tetra-decanoyl-ACP | cytosol | 1.1.1.100 | CP022412_2_1131 | -
14-methyl-3-oxo-hexa-decanoyl-ACP:NADP+ oxidoreductase | H+ + NADPH + 14-methyl-3-oxo-hexa-decanoyl-ACP <=> NADP + 14-methyl-3-hydroxy-hexa-decanoyl-ACP | cytosol | 1.1.1.100 | CP022412_2_1131 | -
5-methyl-3-oxo-hexanoyl-ACP:NADP+ oxidoreductase | H+ + NADPH + 5-methyl-3-oxo-hexanoyl-ACP <=> NADP + 5-methyl-3-hydroxy-hexanoyl-ACP | cytosol | 1.1.1.100 | CP022412_2_1131 | -
7-methyl-3-oxo-octanoyl-ACP:NADP+ oxidoreductase | H+ + NADPH + 7-methyl-3-oxo-octanoyl-ACP <=> NADP + 7-methyl-3-hydroxy-octanoyl-ACP | cytosol | 1.1.1.100 | CP022412_2_1131 | -
9-methyl-3-oxo-decanoyl-ACP:NADP+ oxidoreductase | H+ + NADPH + 9-methyl-3-oxo-decanoyl-ACP <=> NADP + 9-methyl-3-hydroxy-decanoyl-ACP | cytosol | 1.1.1.100 | CP022412_2_1131 | -
11-methyl-3-oxo-dodecanoyl-ACP:NADP+ oxidoreductase | H+ + NADPH + 11-methyl-3-oxo-dodecanoyl-ACP <=> NADP + 11-methyl-3-hydroxy-dodecanoyl-ACP | cytosol | 1.1.1.100 | CP022412_2_1131 | -
13-methyl-3-oxo-tetra-decanoyl-ACP:NADP+ oxidoreductase | H+ + NADPH + 13-methyl-3-oxo-tetra-decanoyl-ACP <=> NADP + 13-methyl-3-hydroxy-tetra-decanoyl-ACP | cytosol | 1.1.1.100 | CP022412_2_1131 | -
15-methyl-3-oxo-hexa-decanoyl-ACP:NADP+ oxidoreductase | H+ + NADPH + 15-methyl-3-oxo-hexa-decanoyl-ACP <=> NADP + 15-methyl-3-hydroxy-hexa-decanoyl-ACP | cytosol | 1.1.1.100 | CP022412_2_1131 | -
4-methyl-3-oxo-pentanoyl-ACP:NADP+ oxidoreductase | H+ + NADPH + 4-methyl-3-oxo-pentanoyl-ACP <=> NADP + 4-methyl-3-hydroxy-pentanoyl-ACP | cytosol | 1.1.1.100 | CP022412_2_1131 | -
6-methyl-3-oxo-heptanoyl-ACP:NADP+ oxidoreductase | H+ + NADPH + 6-methyl-3-oxo-heptanoyl-ACP <=> NADP + 6-methyl-3-hydroxy-heptanoyl-ACP | cytosol | 1.1.1.100 | CP022412_2_1131 | -
8-methyl-3-oxo-nonanoyl-ACP:NADP+ oxidoreductase | H+ + NADPH + 8-methyl-3-oxo-nonanoyl-ACP <=> NADP + 8-methyl-3-hydroxy-nonanoyl-ACP | cytosol | 1.1.1.100 | CP022412_2_1131 | -
10-methyl-3-oxo-undecanoyl-ACP:NADP+ oxidoreductase | H+ + NADPH + 10-methyl-3-oxo-undecanoyl-ACP <=> NADP + 10-methyl-3-hydroxy-undecanoyl-ACP | cytosol | 1.1.1.100 | CP022412_2_1131 | -
12-methyl-3-oxo-tridecanoyl-ACP:NADP+ oxidoreductase | H+ + NADPH + 12-methyl-3-oxo-tridecanoyl-ACP <=> NADP + 12-methyl-3-hydroxy-tridecanoyl-ACP | cytosol | 1.1.1.100 | CP022412_2_1131 | -
14-methyl-3-oxo-pentadecanoyl-ACP:NADP+ oxidoreductase | H+ + NADPH + 14-methyl-3-oxo-pentadecanoyl-ACP <=> NADP + 14-methyl-3-hydroxy-pentadecanoyl-ACP | cytosol | 1.1.1.100 | CP022412_2_1131 | -
3-Hydroxyoctodecanoyl-ACP:NADP+ oxidoreductase | H+ + NADPH + 3-Oxooctodecanoyl-ACP <=> NADP + 3-Hydroxyoctodecanoyl-ACP | cytosol | 1.1.1.100 | CP022412_2_1131 | -
Acyl-[acyl-carrier protein]:NADP+ oxidoreductase (A-specific) | H+ + NADPH + trans-2,3-Dehydroacyl-[acyl-carrier protein] => NADP + Acyl-[acyl-carrier protein] | cytosol | 1.3.1.10, 1.3.1.104, 1.3.1.39 | CP022412_2_3154 | -
(3R)-3-Hydroxypalmitoyl-[acyl-carrier protein] hydro-lyase | R-3-hydroxypalmitoyl-acyl-carrierprotein- <=> H2O + 2-Hexadecenoyl-[acyl-carrier protein] | cytosol | 4.2.1.59 | CP022412_2_1436 | -
3-oxoacyl-[acyl-carrier-protein] synthase (n-C12:1) | H+ + Malonyl-acyl-carrierprotein- + cis-dec-3-enoyl-[acyl-carrier protein] => CO2 + ACP + 3-oxo-cis-dodec-5-enoyl-[acyl-carrier protein] | cytosol | 2.3.1.179, 2.3.1.41 | CP022412_2_848 | -
3-oxoacyl-[acyl-carrier-protein] reductase (n-C12:1) | H+ + NADPH + 3-oxo-cis-dodec-5-enoyl-[acyl-carrier protein] <=> NADP + (R)-3-hydroxy-cis-dodec-5-enoyl-[acyl-carrier protein] | cytosol | 1.1.1.100 | CP022412_2_1131 | -
3-hydroxyacyl-[acyl-carrier-protein] dehydratase (n-C12:1) | (R)-3-hydroxy-cis-dodec-5-enoyl-[acyl-carrier protein] => H2O + trans-3-cis-5-dodecenoyl-[acyl-carrier protein] | cytosol | 4.2.1.59 | CP022412_2_1436 | -
enoyl-[acyl-carrier-protein] reductase (NADPH) (n-C12:1) | H+ + NADPH + trans-3-cis-5-dodecenoyl-[acyl-carrier protein] <=> NADP + cis-dodec-5-enoyl-[acyl-carrier protein] | cytosol | 1.3.1.10, 1.3.1.104, 1.3.1.39 | CP022412_2_3154 | -
3-oxoacyl-[acyl-carrier-protein] synthase (n-C14:1) | H+ + Malonyl-acyl-carrierprotein- + cis-dodec-5-enoyl-[acyl-carrier protein] => CO2 + ACP + 3-oxo-cis-myristol-7-eoyl-[acyl-carrier protein] | cytosol | 2.3.1.179, 2.3.1.41 | CP022412_2_848 | -
3-oxoacyl-[acyl-carrier-protein] reductase (n-C14:1) | H+ + NADPH + 3-oxo-cis-myristol-7-eoyl-[acyl-carrier protein] <=> NADP + (R)-3-hydroxy-cis-myristol-7-eoyl-[acyl-carrier protein] | cytosol | 1.1.1.100 | CP022412_2_1131 | -
3-hydroxyacyl-[acyl-carrier-protein] dehydratase (n-C14:1) | (R)-3-hydroxy-cis-myristol-7-eoyl-[acyl-carrier protein] => H2O + trans-3-cis-7-myristoleoyl-[acyl-carrier protein] | cytosol | 4.2.1.59 | CP022412_2_1436 | -
enoyl-[acyl-carrier-protein] reductase (NADPH) (n-C14:1) | H+ + NADPH + trans-3-cis-7-myristoleoyl-[acyl-carrier protein] <=> NADP + Tetradecenoyl-ACP | cytosol | 1.3.1.10, 1.3.1.104, 1.3.1.39 | CP022412_2_3154 | -
3-oxoacyl-[acyl-carrier-protein] synthase (n-C16:1) | H+ + Malonyl-acyl-carrierprotein- + Tetradecenoyl-ACP => CO2 + ACP + 3-oxo-cis-palm-9-eoyl-[acyl-carrier protein] | cytosol | 2.3.1.179, 2.3.1.41 | CP022412_2_848 | -
3-oxoacyl-[acyl-carrier-protein] reductase (n-C16:1) | H+ + NADPH + 3-oxo-cis-palm-9-eoyl-[acyl-carrier protein] <=> NADP + (R)-3-hydroxy-cis-palm-9-eoyl-[acyl-carrier protein] | cytosol | 1.1.1.100 | CP022412_2_1131 | -
3-hydroxyacyl-[acyl-carrier-protein] dehydratase (n-C16:1) | (R)-3-hydroxy-cis-palm-9-eoyl-[acyl-carrier protein] => H2O + trans-3-cis-9-palmitoleoyl-[acyl-carrier protein] | cytosol | 4.2.1.59 | CP022412_2_1436 | -
enoyl-[acyl-carrier-protein] reductase (NADPH) (n-C16:1) | H+ + NADPH + trans-3-cis-9-palmitoleoyl-[acyl-carrier protein] <=> NADP + Hexadecenoyl-ACP | cytosol | 1.3.1.10, 1.3.1.104, 1.3.1.39 | CP022412_2_3154 | -
3-oxoacyl-[acyl-carrier-protein] synthase (n-C18:1) | H+ + Malonyl-acyl-carrierprotein- + Hexadecenoyl-ACP => CO2 + ACP + 3-oxo-cis-vacc-11-enoyl-[acyl-carrier protein] | cytosol | 2.3.1.179, 2.3.1.41 | CP022412_2_848 | -
3-oxoacyl-[acyl-carrier-protein] reductase (n-C18:1) | H+ + NADPH + 3-oxo-cis-vacc-11-enoyl-[acyl-carrier protein] <=> NADP + (R)-3-hydroxy-cis-vacc-11-enoyl-[acyl-carrier protein] | cytosol | 1.1.1.100 | CP022412_2_1131 | -
3-hydroxyacyl-[acyl-carrier-protein] dehydratase (n-C18:1) | (R)-3-hydroxy-cis-vacc-11-enoyl-[acyl-carrier protein] => H2O + trans-3-cis-11-vacceoyl-[acyl-carrier protein] | cytosol | 4.2.1.59 | CP022412_2_1436 | -
enoyl-[acyl-carrier-protein] reductase (NADPH) (n-C18:1) | H+ + NADPH + trans-3-cis-11-vacceoyl-[acyl-carrier protein] <=> NADP + Octadecenoyl-ACP | cytosol | 1.3.1.10, 1.3.1.104, 1.3.1.39 | CP022412_2_3154 | -
fatty-acid-CoA ligase (decanoate transport via vectoral Co-A coupling) | ATP [cytosol] + CoA [cytosol] + H+ [extracellular space] + Decanoate [extracellular space] => 2 H+ [cytosol] + AMP [cytosol] + PPi [cytosol] + Decanoyl-CoA [cytosol] | several | 6.2.1.2, 6.2.1.3 | CP022412_2_1114 or CP022412_2_421 or CP022412_2_980 | -
fatty-acid-CoA ligase (dodecanoate transport via vectoral Co-A coupling) | ATP [cytosol] + CoA [cytosol] + H+ [extracellular space] + ddca [extracellular space] => 2 H+ [cytosol] + AMP [cytosol] + PPi [cytosol] + Lauroyl-CoA [cytosol] | several | 6.2.1.2, 6.2.1.3 | CP022412_2_1114 or CP022412_2_421 or CP022412_2_980 | -
fatty-acid-CoA ligase (tetradecanoate transport via vectoral Co-A coupling) | ATP [cytosol] + CoA [cytosol] + H+ [extracellular space] + Myristic acid [extracellular space] => 2 H+ [cytosol] + AMP [cytosol] + PPi [cytosol] + Myristoyl-CoA [cytosol] | several | 6.2.1.2, 6.2.1.3 | CP022412_2_1114 or CP022412_2_421 or CP022412_2_980 | -
fatty-acid-CoA ligase (tetradecenoate transport via vectoral Co-A coupling) | ATP [cytosol] + CoA [cytosol] + H+ [extracellular space] + tetradecenoate [extracellular space] => H+ [cytosol] + AMP [cytosol] + PPi [cytosol] + Tetradecenoyl-CoA [cytosol] | several | 6.2.1.2, 6.2.1.3 | CP022412_2_1114 or CP022412_2_421 or CP022412_2_980 | -
fatty-acid-CoA ligase (hexadecanoate transport via vectoral Co-A coupling) | ATP [cytosol] + CoA [cytosol] + H+ [extracellular space] + Palmitate [extracellular space] => 2 H+ [cytosol] + AMP [cytosol] + PPi [cytosol] + Palmitoyl-CoA [cytosol] | several | 6.2.1.2, 6.2.1.3 | CP022412_2_1114 or CP022412_2_421 or CP022412_2_980 | -
fatty-acid-CoA ligase (hexadecenoate transport via vectoral Co-A coupling) | ATP [cytosol] + CoA [cytosol] + H+ [extracellular space] + hexadecenoate [extracellular space] => H+ [cytosol] + AMP [cytosol] + PPi [cytosol] + Hexadecenoyl-CoA [cytosol] | several | 6.2.1.2, 6.2.1.3 | CP022412_2_1114 or CP022412_2_421 or CP022412_2_980 | -
fatty-acid-CoA ligase (octadecanoate transport via vectoral Co-A coupling) | ATP [cytosol] + CoA [cytosol] + H+ [extracellular space] + ocdca [extracellular space] => 2 H+ [cytosol] + AMP [cytosol] + PPi [cytosol] + strcoa [cytosol] | several | 6.2.1.2, 6.2.1.3 | CP022412_2_1114 or CP022412_2_421 or CP022412_2_980 | -
fatty-acid-CoA ligase (octadecenoate transport via vectoral Co-A coupling) | ATP [cytosol] + CoA [cytosol] + H+ [extracellular space] + octadecenoate [extracellular space] => H+ [cytosol] + AMP [cytosol] + PPi [cytosol] + Octadecenoyl-CoA [cytosol] | several | 6.2.1.2, 6.2.1.3 | CP022412_2_1114 or CP022412_2_421 or CP022412_2_980 | -
fatty-acid-CoA ligase (hexanoate transport via vectoral Co-A coupling) | ATP [cytosol] + CoA [cytosol] + H+ [extracellular space] + Hexanoate [extracellular space] => 2 H+ [cytosol] + AMP [cytosol] + PPi [cytosol] + Hexanoyl-CoA [cytosol] | several | 6.2.1.2, 6.2.1.3 | CP022412_2_1114 or CP022412_2_421 or CP022412_2_980 | -
fatty-acid-CoA ligase (octanoate transport via vectoral Co-A coupling) | ATP [cytosol] + CoA [cytosol] + H+ [extracellular space] + octanoate [extracellular space] => 2 H+ [cytosol] + AMP [cytosol] + PPi [cytosol] + Octanoyl-CoA [cytosol] | several | 6.2.1.2, 6.2.1.3 | CP022412_2_1114 or CP022412_2_421 or CP022412_2_980 | -
fatty-acid--CoA ligase (octadecynoate) | ATP + CoA + octadecynoate => AMP + PPi + Octadecynoyl-CoA | cytosol | 6.2.1.2, 6.2.1.3 | CP022412_2_1114 or CP022412_2_421 or CP022412_2_980 | -
fatty-acyl-ACP hydrolase | H2O + Octadecanoyl-ACP => H+ + ACP + ocdca | cytosol | 3.1.2.14 | - | -
acyl-coenzyme A ligase | ATP + CoA + ocdca => H+ + AMP + PPi + strcoa | cytosol | 6.2.1.2, 6.2.1.3 | CP022412_2_1114 or CP022412_2_421 or CP022412_2_980 | -
fatty-acid--CoA ligase (Iso-C16:1) | ATP + CoA + Fatty acid (Iso-C16:1) <=> H+ + AMP + PPi + Iso-C16:1 CoA | cytosol | 6.2.1.2, 6.2.1.3 | CP022412_2_1114 or CP022412_2_421 or CP022412_2_980 | -
fatty-acid--CoA ligase (anteiso-C17:1) | ATP + CoA + Fatty acid (Anteiso-C17:1) <=> H+ + AMP + PPi + Anteiso-C17:1 CoA | cytosol | 6.2.1.2, 6.2.1.3 | CP022412_2_1114 or CP022412_2_421 or CP022412_2_980 | -
fatty-acid--CoA ligase (Iso-C17:1) | ATP + CoA + Fatty acid (Iso-C17:1) <=> H+ + AMP + PPi + Iso-C17:1 CoA | cytosol | 6.2.1.2, 6.2.1.3 | CP022412_2_1114 or CP022412_2_421 or CP022412_2_980 | -
fatty-acid--CoA ligase (Iso-C14:0) | ATP + CoA + fa1 => AMP + PPi + Iso-C14:0 CoA | cytosol | 6.2.1.2, 6.2.1.3 | CP022412_2_1114 or CP022412_2_421 or CP022412_2_980 | -
fatty-acid--CoA ligase (anteiso-C15:0) | ATP + CoA + fa4 => AMP + PPi + Anteiso-C15:0 CoA | cytosol | 6.2.1.2, 6.2.1.3 | CP022412_2_1114 or CP022412_2_421 or CP022412_2_980 | -
fatty-acid--CoA ligase (Iso-C15:0) | ATP + CoA + fa3 => AMP + PPi + Iso-C15:0 CoA | cytosol | 6.2.1.2, 6.2.1.3 | CP022412_2_1114 or CP022412_2_421 or CP022412_2_980 | -
fatty-acid--CoA ligase (Iso-C16:0) | ATP + CoA + fa6 => AMP + PPi + Iso-C16:0 CoA | cytosol | 6.2.1.2, 6.2.1.3 | CP022412_2_1114 or CP022412_2_421 or CP022412_2_980 | -
fatty-acid--CoA ligase (Iso-C17:0) | ATP + CoA + fa11 => AMP + PPi + Iso-C17:0 CoA | cytosol | 6.2.1.2, 6.2.1.3 | CP022412_2_1114 or CP022412_2_421 or CP022412_2_980 | -
acyl coa transferase (c18:1(c9)) | ATP + CoA + Oleate => H+ + AMP + PPi + cis-octadec-9-enoyl-coa | cytosol | 6.2.1.2, 6.2.1.3 | CP022412_2_1114 or CP022412_2_421 or CP022412_2_980 | -
b-ketoacyl synthetase (Iso-C14:0) | 12 H+ + 8 NADPH + 4 Malonyl-acyl-carrierprotein- + Iso-C6:0 ACP => 4 CO2 + 4 H2O + 8 NADP + 4 ACP + Iso-C14:0 ACP | cytosol | 2.3.1.179, 2.3.1.41 | CP022412_2_848 | -
b-ketoacyl synthetase (Iso-C15:0) | 12 H+ + 8 NADPH + 4 Malonyl-acyl-carrierprotein- + Iso-C7:0 ACP => 4 CO2 + 4 H2O + 8 NADP + 4 ACP + iso-C15:0 ACP | cytosol | 2.3.1.179, 2.3.1.41 | CP022412_2_848 | -
b-ketoacyl synthetase (C15:0) | 15 H+ + 10 NADPH + 5 Malonyl-acyl-carrierprotein- + Fatty Acid (n-C5:0 ACP) => 5 CO2 + 5 H2O + 10 NADP + 5 ACP + pentadecanoyl-ACP (n-C15:0ACP) | cytosol | 2.3.1.179, 2.3.1.41 | CP022412_2_848 | -
b-ketoacyl synthetase (Iso-C16:0) | 15 H+ + 10 NADPH + 5 Malonyl-acyl-carrierprotein- + Iso-C6:0 ACP => 5 CO2 + 5 H2O + 10 NADP + 5 ACP + Iso-C16:0 ACP | cytosol | 2.3.1.179, 2.3.1.41 | CP022412_2_848 | -
b-ketoacyl synthetase (C17:0) | 18 H+ + 12 NADPH + 6 Malonyl-acyl-carrierprotein- + Fatty Acid (n-C5:0 ACP) => 6 CO2 + 6 H2O + 12 NADP + 6 ACP + heptadecanoyl-ACP (n-C17:0ACP) | cytosol | 2.3.1.179, 2.3.1.41 | CP022412_2_848 | -
RXN-9548 | H2O + Stearoyl-[acyl-carrier protein] => H+ + ACP + ocdca | cytosol | 3.1.2.14 | - | -

Genes: CP022412_2_1114, CP022412_2_421, CP022412_2_980, CP022412_2_1436, CP022412_2_1131, CP022412_2_1161, CP022412_2_2322, CP022412_2_848, CP022412_2_3154, CP022412_2_2307, CP022412_2_234

Subsystem: PWY-8279